Cardiolipin Biosynthesis CL(a-13:0/a-13:0/i-13:0/i-24:0)[rac] (SMP0541601)

Organism: Bos taurus
Category: Metabolite Pathway / Metabolic
Propagated by homology from SMP0356299

Description
Cardiolipin (CL) is an important component of the inner mitochondrial membrane where it constitutes about 20% of the total lipid composition. It is essential for the optimal function of numerous enzymes that are involved in mitochondrial energy metabolism (Wikipedia). Cardiolipin biosynthesis occurs mainly in the mitochondria, but there also exists an alternative synthesis route for CDP-diacylglycerol that takes place in the endoplasmic reticulum. This second route may supplement this pathway. All membrane-localized enzymes are coloured dark green in the image. First, dihydroxyacetone phosphate (or glycerone phosphate) from glycolysis is used by the cytosolic enzyme glycerol-3-phosphate dehydrogenase [NAD(+)] to synthesize sn-glycerol 3-phosphate. Second, the mitochondrial outer membrane enzyme glycerol-3-phosphate acyltransferase esterifies an acyl-group to the sn-1 position of sn-glycerol 3-phosphate to form 1-acyl-sn-glycerol 3-phosphate (lysophosphatidic acid or LPA). Third, the enzyme 1-acyl-sn-glycerol-3-phosphate acyltransferase converts LPA into phosphatidic acid (PA or 1,2-diacyl-sn-glycerol 3-phosphate) by esterifying an acyl-group to the sn-2 position of the glycerol backbone. PA is then transferred to the inner mitochondrial membrane to continue cardiolipin synthesis. Fourth, magnesium-dependent phosphatidate cytidylyltransferase catalyzes the conversion of PA into CDP-diacylglycerol. Fifth, CDP-diacylglycerol--glycerol-3-phosphate 3-phosphatidyltransferase synthesizes phosphatidylglycerophosphate (PGP). Sixth, phosphatidylglycerophosphatase and protein-tyrosine phosphatase dephosphorylates PGP to form phosphatidylglycerol (PG). Last, cardiolipin synthase catalyzes the synthesis of cardiolipin by transferring a phosphatidyl group from a second CDP-diacylglycerol to PG. It requires a divalent metal cation cofactor.

Reactions among these elements
1. Dihydroxyacetone phosphate + NADH => Glycerol 3-phosphate + NAD; enzyme: Glycerol-3-phosphate dehydrogenase [NAD(+)], cytoplasmic (GPD1)
2. Anteisotridecanoyl-CoA + Glycerol 3-phosphate => Coenzyme A + LysoPA(a-13:0/0:0); enzyme: Glycerol-3-phosphate acyltransferase
3. LysoPA(a-13:0/0:0) + Anteisotridecanoyl-CoA => PA(a-13:0/a-13:0) + Coenzyme A; enzyme: 1-Acyl-sn-glycerol-3-phosphate acyltransferase epsilon
4. Cytidine triphosphate + PA(a-13:0/a-13:0) => Pyrophosphate + CDP-DG(a-13:0/a-13:0); enzyme: Phosphatidate cytidylyltransferase 2
5. CDP-DG(a-13:0/a-13:0) + Glycerol 3-phosphate => PGP(a-13:0/a-13:0) + Cytidine monophosphate; enzyme: CDP-diacylglycerol--glycerol-3-phosphate 3-phosphatidyltransferase, mitochondrial

Proteins
Glycerol-3-phosphate dehydrogenase [NAD(+)], cytoplasmic (GPD1, Q5EA88); Glycerol-3-phosphate dehydrogenase [NAD(+)], cytoplasmic (GPD1, Q2HJE6); Phosphatidate cytidylyltransferase 2 (CDS2, A0JNC1); CDP-diacylglycerol--glycerol-3-phosphate 3-phosphatidyltransferase, mitochondrial (PGS1, Q2KJ28); Glycerol-3-phosphate acyltransferase; 1-Acyl-sn-glycerol-3-phosphate acyltransferase epsilon; Phosphatidylglycerophosphatase and protein-tyrosine phosphatase 1; Cardiolipin synthase

Genes in the diagram
GPAM, AGPAT4, PTPMT1, CRLS1

Metabolites
Anteisotridecanoyl-CoA; CDP-DG(a-13:0/a-13:0); CDP-DG(i-13:0/i-24:0); Coenzyme A; Cytidine monophosphate; Cytidine triphosphate; Dihydroxyacetone phosphate; Glycerol 3-phosphate; Hydrogen Ion; LysoPA(a-13:0/0:0); NAD; NADH; PA(a-13:0/a-13:0); PG(16:0/16:0); PGP(a-13:0/a-13:0); Phosphate; Pyrophosphate; Water

References
PMID 16305752, PMID 16276094, PMID 19393038